lane122s000544_bin.1.s (franciscozorrilla/soil_auxo): Valine, leucine and isoleucine degradation
Organism: an organism or community that the file does not name
6 reactions and 8 genes.
The model file names no subsystems; reactions are grouped by the subsystem or pathway that their identifiers have in BiGG, VMH, KEGG or MetaCyc, so a group may be only a fragment of its pathway.

1. 2 Methylprop 2 enoyl CoA  2 Methylbut 2 enoyl CoA, EC 4.2.1.17
   Trans-2-Methylbut-2-enoyl-CoA + H2O → (S)-3-Hydroxy-2-methylbutyryl-CoA  (cytosol)
   Genes: NODE_1_length_2128098_cov_95_834538_1506 or NODE_3_length_522466_cov_129_572600_454

2. 3 hydroxyacyl CoA dehydrogenase  2 Methylacetoacetyl CoA, EC 1.1.1.178, 1.1.1.35
   (S)-3-Hydroxy-2-methylbutyryl-CoA + NAD+ ⇌ 2-Methyl-3-acetoacetyl-CoA + H+ + NADH  (cytosol)
   Genes: NODE_7_length_171941_cov_135_889895_104

3. 2-Methylacetyl-CoA thiolase, EC 2.3.1.16, 2.3.1.9
   2-Methyl-3-acetoacetyl-CoA + CoA → Acetyl-CoA + Propanoyl-CoA  (cytosol)
   Genes: NODE_7_length_171941_cov_135_889895_103

4. 2-oxoisovalerate dehydrogenase (acylating; 4-methyl-2-oxopentaoate), EC 1.2.1.25
   4-Methyl-2-oxopentanoate + CoA + NAD+ ⇌ CO2 + Isovaleryl-CoA + NADH  (cytosol)
   Genes: NODE_2_length_1020987_cov_112_926153_803 and NODE_2_length_1020987_cov_112_926153_804 and NODE_2_length_1020987_cov_112_926153_805 and NODE_2_length_1020987_cov_112_926153_806

5. 2-oxoisovalerate dehydrogenase (acylating; 3-methyl-2-oxobutanoate), EC 1.2.1.25
   3-Methyl-2-oxobutanoate + CoA + NAD+ → CO2 + Isobutyryl-CoA + NADH  (cytosol)
   Genes: NODE_2_length_1020987_cov_112_926153_803 and NODE_2_length_1020987_cov_112_926153_804 and NODE_2_length_1020987_cov_112_926153_805 and NODE_2_length_1020987_cov_112_926153_806

6. 2-oxoisovalerate dehydrogenase (acylating; 3-methyl-2-oxopentanoate), EC 1.2.1.25
   (S)-3-Methyl-2-oxopentanoate + CoA + NAD+ → 2-Methylbutanoyl-CoA + CO2 + NADH  (cytosol)
   Genes: NODE_2_length_1020987_cov_112_926153_803 and NODE_2_length_1020987_cov_112_926153_804 and NODE_2_length_1020987_cov_112_926153_805 and NODE_2_length_1020987_cov_112_926153_806